GCA_000297775.1 (dienerlab/2026_strain_course): L-arginine degradation X (arginine monooxygenase pathway)
Organism: an organism or community that the file does not name
7 reactions and 1 gene.

reaction | equation | compartment | EC | gene rule | PMID
rxn00231_c0: Acetamide amidohydrolase | H2O + Acetamide => NH3 + Acetate | cytosol | 3.5.1.4 | JH815514_1_235 | -
rxn01843_c0: 2-phenylacetamide amidohydrolase | H2O + H+ + 2-Phenylacetamide => NH3 + PACT | cytosol | 3.5.1.4 | JH815514_1_235 | -
rxn02222_c0: Indole-3-acetamide amidohydrolase | H2O + Indole-3-acetamide => NH3 + Indoleacetate | cytosol | 3.5.1.4 | JH815514_1_235 | -
rxn02275_c0: 4-Guanidinobutanamide amidohydrolase | H2O + 4-Guanidinobutanamide => NH3 + 4-Guanidinobutanoate | cytosol | 3.5.1.4 | JH815514_1_235 | -
rxn03839_c0: AMID5 | H2O + Acrylamide => NH3 + Acrylate | cytosol | 3.5.1.4 | JH815514_1_235 | -
rxn03869_c0: Acylamide aminohydrolase | H2O + Benzamide => NH3 + Benzoate | cytosol | 3.5.1.4 | JH815514_1_235 | -
rxn06522_c0: Monocarboxylic acid amide amidohydrolase | H2O + Monocarboxylic acid amide => NH3 + Carboxylic acid | cytosol | 3.5.1.4 | JH815514_1_235 | -